One subsystem of MegaModel for ASV00071;seqs=462564;samples=479 from 1 members (ModelSEED/MicrobiomeNotebooks), a genome-scale metabolic model of Coprococcus comes ATCC 27758: 4 reactions and 4 genes.
The model file names no subsystems; reactions are grouped by the subsystem or pathway that their identifiers have in BiGG, VMH, KEGG or MetaCyc, so a group may be only a fragment of its pathway.

reaction | equation | compartment | EC | gene rule | PMID
precorrin-3B C17-methyltransferase | Precorrin 3B + S-Adenosyl-L-methionine -> Precorrin 4 + S-Adenosyl-L-homocysteine + 3 H+ | cytosol | 2.1.1.131 | 470146.3.1474_9.peg or 470146.3.1491_9.peg | -
precorrin-2 C20-methyltransferase | dihydrosirohydrochlorin + S-Adenosyl-L-methionine -> Precorrin 3 A + S-Adenosyl-L-homocysteine + H+ | cytosol | 2.1.1.130 | 470146.3.1476.peg | -
precorrin-6Y C5,15-methyltransferase (decarboxylating) | Precorrin 6B + 2 S-Adenosyl-L-methionine -> Precorrin 8 + 2 S-Adenosyl-L-homocysteine + CO2 + 2 H+ | cytosol | 2.1.1.132 | 470146.3.1473_21_17_27.peg | -
Hydrogenobyrinate  <=> Hydrogenobyrinate a,c diamide | Hydrogenobyrinate + 2 ATP + 2 L-glutamine + H2O -> Hydrogenobyrinate a,c diamide + 2 ADP + 2 L-glutamate + H+ + Diphosphate | cytosol | 6.3.5.9, 6.3.5.11 | 470146.3.1473_21_17_27.peg | -

Subsystem: Porphyrin and chlorophyll metabolism